Cardiolipin Biosynthesis CL(a-13:0/i-13:0/i-15:0/i-17:0) (SMP0045749, PW046655)

Organism: Homo sapiens
Category: Disease

Description
Cardiolipin (CL) is an important component of the inner mitochondrial membrane where it constitutes about 20% of the total lipid composition. It is essential for the optimal function of numerous enzymes that are involved in mitochondrial energy metabolism. (Wikipedia) Cardiolipin biosynthesis occurs mainly in the mitochondria, but there also exists an alternative synthesis route for CDP-diacylglycerol that takes place in the endoplasmic reticulum. This second route may supplement this pathway. All membrane-localized enzymes are coloured dark green in the image. First, dihydroxyacetone phosphate (or glycerone phosphate) from glycolysis is used by the cytosolic enzyme glycerol-3-phosphate dehydrogenase [NAD(+)] to synthesize sn-glycerol 3-phosphate. Second, the mitochondrial outer membrane enzyme glycerol-3-phosphate acyltransferase esterifies an acyl-group to the sn-1 position of sn-glycerol 3-phosphate to form 1-acyl-sn-glycerol 3-phosphate (lysophosphatidic acid or LPA). Third, the enzyme 1-acyl-sn-glycerol-3-phosphate acyltransferase converts LPA into phosphatidic acid (PA or 1,2-diacyl-sn-glycerol 3-phosphate) by esterifying an acyl-group to the sn-2 position of the glycerol backbone. PA is then transferred to the inner mitochondrial membrane to continue cardiolipin synthesis. Fourth, magnesium-dependent phosphatidate cytidylyltransferase catalyzes the conversion of PA into CDP-diacylglycerol. Fifth, CDP-diacylglycerol--glycerol-3-phosphate 3-phosphatidyltransferase synthesizes phosphatidylglycerophosphate (PGP). Sixth, phosphatidylglycerophosphatase and protein-tyrosine phosphatase dephosphorylates PGP to form phosphatidylglycerol (PG). Last, cardiolipin synthase catalyzes the synthesis of cardiolipin by transferring a phosphatidyl group from a second CDP-diacylglycerol to PG. It requires a divalent metal cation cofactor. Newly synthesized cardiolipins undergo remodeling, a process carried out by the enzyme tafazzin. A mutated tafazzin gene disrupts this post-synthetic remodeling and causes Barth syndrome (BTHS), an X-linked human disease (PMID: 16973164). BTHS patients seem to lack acyl specificity and consequently, many potential cardiolipin species can exist (PMID: 16226238).

Reactions and transport
1. NADH + Dihydroxyacetone phosphate + Hydrogen Ion => NAD + Glycerol 3-phosphate; catalysed by Glycerol-3-phosphate dehydrogenase [NAD(+)], cytoplasmic (GPD1)
2. Anteisotridecanoyl-CoA + Glycerol 3-phosphate => Coenzyme A + LPA(a-13:0/0:0); catalysed by Glycerol-3-phosphate acyltransferase 1, mitochondrial (GPAM)
3. LPA(a-13:0/0:0) + Isotridecanoyl-CoA => Coenzyme A + PA(a-13:0/i-13:0); catalysed by 1-acyl-sn-glycerol-3-phosphate acyltransferase epsilon (AGPAT5)
4. Cytidine triphosphate + PA(a-13:0/i-13:0) => CDP-DG(a-13:0/i-13:0) + Pyrophosphate; catalysed by Phosphatidate cytidylyltransferase 2 (CDS2); EC 2.7.7.41
5. CDP-DG(a-13:0/i-13:0) + Glycerol 3-phosphate => Cytidine monophosphate + PGP(a-13:0/i-13:0); catalysed by CDP-diacylglycerol--glycerol-3-phosphate 3-phosphatidyltransferase, mitochondrial (PGS1); EC 2.7.8.5
6. PGP(a-13:0/i-13:0) + Water => PG(a-13:0/i-13:0) + Phosphate; catalysed by Phosphatidylglycerophosphatase and protein-tyrosine phosphatase 1 (PTPMT1)
7. CDP-DG(i-15:0/i-17:0) + PG(a-13:0/i-13:0) => Cytidine monophosphate + CL(a-13:0/i-13:0/i-15:0/i-17:0); catalysed by Cardiolipin synthase (CRLS1)

Linked pathways
Glycolysis via Dihydroxyacetone phosphate

Proteins
Phosphatidate cytidylyltransferase 2 (CDS2, O95674); Cardiolipin synthase (CRLS1, Q9UJA2); CDP-diacylglycerol--glycerol-3-phosphate 3-phosphatidyltransferase, mitochondrial (PGS1, Q32NB8); Glycerol-3-phosphate acyltransferase 1, mitochondrial (GPAM, Q9HCL2); Glycerol-3-phosphate dehydrogenase [NAD(+)], cytoplasmic (GPD1, P21695); Phosphatidylglycerophosphatase and protein-tyrosine phosphatase 1 (PTPMT1, Q8WUK0); 1-acyl-sn-glycerol-3-phosphate acyltransferase epsilon (AGPAT5, Q9NUQ2)

Metabolites
Anteisotridecanoyl-CoA; CDP-DG(a-13:0/i-13:0); CDP-DG(i-15:0/i-17:0); CL(a-13:0/i-13:0/i-15:0/i-17:0); Coenzyme A; Cytidine monophosphate; Cytidine triphosphate; Dihydroxyacetone phosphate; Glycerol 3-phosphate; Hydrogen Ion; Isotridecanoyl-CoA; LPA(a-13:0/0:0); NAD; NADH; PA(a-13:0/i-13:0); PG(a-13:0/i-13:0); PGP(a-13:0/i-13:0); Phosphate; Pyrophosphate; Water

References
PMID 16678169, PMID 21173190, PMID 22409430, PMID 18238778, PMID 16460752, PMID 24549054, PMID 7772607, PMID 14702039, PMID 17974005